Reactions with no subsystem in Candidatus Arthromitus sp. SFB-mouse-Japan (part 1 of 2)
Subsystem of KBase model GCF_000270205.1, a genome-scale metabolic model of Candidatus Arthromitus sp. SFB-mouse-Japan. It holds 219 reactions and 143 genes.

1. [Acyl-carrier-protein] acetyltransferase
   CoA + Myristoyl-ACP <-> Myristoyl-CoA + ACP  (cytosol)
   Genes: SFBM_RS04435

2. myristoyl-glycerol-3-phosphate O-acyltransferase, EC 2.3.1.15
   Glycerol-3-phosphate + Myristoyl-CoA -> CoA + 1-tetradecanoyl-sn-glycerol 3-phosphate  (cytosol)
   Genes: SFBM_RS03310

3. myristoyl-1-acylglycerol-3-phosphate O-acyltransferase, EC 2.3.1.51
   H+ + Myristoyl-CoA + 1-tetradecanoyl-sn-glycerol 3-phosphate -> CoA + 1,2-ditetradecanoyl-sn-glycerol 3-phosphate  (cytosol)
   Genes: SFBM_RS06235 and SFBM_RS06735

4. stearyl-ACP:[acyl-carrier-protein] transferase, EC 2.3.1.3
   CoA + H+ + Octodecanoyl-ACP <-> strcoa + ACP  (cytosol)
   Genes: SFBM_RS04435

5. stearoyl-1-acylglycerol-3-phosphate O-acyltransferase, EC 2.3.1.51
   H+ + strcoa + 1-octadecanoyl-sn-glycerol 3-phosphate -> CoA + 1,2-dioctadecanoyl-sn-glycerol 3-phosphate  (cytosol)
   Genes: SFBM_RS06235 and SFBM_RS06735

6. 13-methyl-tetra-decanoyl-ACP:[acyl-carrier-protein] transferase, EC 2.3.1.0
   CoA + 2 H+ + 13-methyl-tetra-decanoyl-ACP <-> fa3coa + ACP  (cytosol)
   Genes: SFBM_RS04435

7. isopentadecanoyl-glycerol-3-phosphate O-acyltransferase, EC 2.3.1.15
   Glycerol-3-phosphate + fa3coa -> CoA + 1-isopentadecanoyl-sn-glycerol 3-phosphate  (cytosol)
   Genes: SFBM_RS03310

8. isopentadecanoyl-1-acylglycerol-3-phosphate O-acyltransferase, EC 2.3.1.51
   fa3coa + 1-isopentadecanoyl-sn-glycerol 3-phosphate -> CoA + H+ + 1,2-diisopentadecanoyl-sn-glycerol 3-phosphate  (cytosol)
   Genes: SFBM_RS06235 and SFBM_RS06735

9. isopentadecanoyl-Diacylglycerol kinase, EC 2.7.1.107
   ATP + 1,2-Diisopentadecanoyl-sn-glycerol <-> ADP + 1,2-diisopentadecanoyl-sn-glycerol 3-phosphate  (cytosol)
   Genes: SFBM_RS02810

10. isopentadecanoyl-phosphatidate cytidylyltransferase, EC 2.7.7.41
   CTP + 1,2-diisopentadecanoyl-sn-glycerol 3-phosphate <-> PPi + H+ + CDP-1,2-diisopentadecanoylglycerol  (cytosol)
   Genes: SFBM_RS03795

11. isopentadecanoyl-CDPdiacylglycerol:sn-glycerol-3-phosphate 3-phosphatidyltransferase, EC 2.7.8.5
   Glycerol-3-phosphate + CDP-1,2-diisopentadecanoylglycerol <-> CMP + Diisopentadecanoylphosphatidylglycerophosphate  (cytosol)
   Genes: SFBM_RS03890

12. 2-methylbutanoyl-CoA:[acyl-carrier-protein] transferase, EC 2.3.1.0
   2-Methylbutyryl-CoA + ACP <-> CoA + H+ + 2-methylbutyryl-ACP  (cytosol)
   Genes: SFBM_RS04435

13. 4-methyl-3-oxo-hexanoyl-ACP:malonyl-[acyl-carrier-protein] C-acyltransferase (decarboxylating), EC 2.3.1.0
   Malonyl-acyl-carrierprotein- + 2-methylbutyryl-ACP -> CO2 + ACP + 4-methyl-3-oxo-hexanoyl-ACP  (cytosol)
   Genes: SFBM_RS04425 and SFBM_RS04440

14. 2-methylpropionyl-CoA:[acyl-carrier-protein] transferase, EC 2.3.1.0
   Isobutyryl-CoA + ACP <-> CoA + H+ + isobutyryl-ACP  (cytosol)
   Genes: SFBM_RS04435

15. 2-methylpropionyl-ACP:malonyl-[acyl-carrier-protein] C-acyltransferase (decarboxylating), EC 2.3.1.0
   Malonyl-acyl-carrierprotein- + isobutyryl-ACP -> CO2 + ACP + 4-methyl-3-oxo-pentanoyl-ACP  (cytosol)
   Genes: SFBM_RS04425 and SFBM_RS04440

16. 14-methyl-hexa-decanoyl-ACP:[acyl-carrier-protein] transferase, EC 2.3.1.0
   CoA + 2 H+ + 14-methyl-hexa-decanoyl-ACP <-> fa12coa + ACP  (cytosol)
   Genes: SFBM_RS04435

17. anteisoheptadecanoyl-1-acylglycerol-3-phosphate O-acyltransferase, EC 2.3.1.51
   fa12coa + 1-anteisoheptadecanoyl-sn-glycerol 3-phosphate -> CoA + H+ + 1,2-dianteisoheptadecanoyl-sn-glycerol 3-phosphate  (cytosol)
   Genes: SFBM_RS06235 and SFBM_RS06735

18. anteisoheptadecanoyl-Diacylglycerol kinase, EC 2.7.1.107
   ATP + 1,2-Dianteisoheptadecanoyl-sn-glycerol <-> ADP + 1,2-dianteisoheptadecanoyl-sn-glycerol 3-phosphate  (cytosol)
   Genes: SFBM_RS02810

19. anteisoheptadecanoyl-phosphatidate cytidylyltransferase, EC 2.7.7.41
   CTP + 1,2-dianteisoheptadecanoyl-sn-glycerol 3-phosphate <-> PPi + H+ + CDP-1,2-dianteisoheptadecanoylglycerol  (cytosol)
   Genes: SFBM_RS03795

20. anteisoheptadecanoyl-CDPdiacylglycerol:sn-glycerol-3-phosphate 3-phosphatidyltransferase, EC 2.7.8.5
   Glycerol-3-phosphate + CDP-1,2-dianteisoheptadecanoylglycerol <-> CMP + Dianteisoheptadecanoylphosphatidylglycerophosphate  (cytosol)
   Genes: SFBM_RS03890

21. anteisoheptadecanoyl-Phosphatidylglycerophosphate phosphohydrolase, EC 3.1.3.27
   H2O + Dianteisoheptadecanoylphosphatidylglycerophosphate -> Phosphate + H+ + Dianteisoheptadecanoylphosphatidylglycerol  (cytosol)

22. anteisoheptadecanoyl-cardiolipin synthase
   2 Dianteisoheptadecanoylphosphatidylglycerol <-> Glycerol + Anteisoheptadecanoylcardiolipin (B. subtilis)  (cytosol)
   Genes: SFBM_RS01000 and SFBM_RS03750

23. stearoyl-cardiolipin synthase
   2 Phosphatidylglycerol dioctadecanoyl <-> Glycerol + Stearoylcardiolipin (B. subtilis)  (cytosol)
   Genes: SFBM_RS01000 and SFBM_RS03750

24. isoheptadecanoyl-cardiolipin synthase
   2 Diisoheptadecanoylphosphatidylglycerol <-> Glycerol + Isoheptadecanoylcardiolipin (B. subtilis)  (cytosol)
   Genes: SFBM_RS01000 and SFBM_RS03750

25. myristoyl-cardiolipin synthase
   2 Phosphatidylglycerol ditetradecanoyl <-> Glycerol + Myristoylcardiolipin (B. subtilis)  (cytosol)
   Genes: SFBM_RS01000 and SFBM_RS03750

26. isohexadecanoyl-cardiolipin synthase
   2 Diisohexadecanoylphosphatidylglycerol <-> Glycerol + Isohexadecanoylcardiolipin (B. subtilis)  (cytosol)
   Genes: SFBM_RS01000 and SFBM_RS03750

27. isopentadecanoyl-cardiolipin synthase
   2 Diisopentadecanoylphosphatidylglycerol <-> Glycerol + Isopentadecanoylcardiolipin (B. subtilis)  (cytosol)
   Genes: SFBM_RS01000 and SFBM_RS03750

28. palmitoyl-cardiolipin synthase
   2 Phosphatidylglycerol dihexadecanoyl <-> Glycerol + Palmitoylcardiolipin (B. subtilis)  (cytosol)
   Genes: SFBM_RS01000 and SFBM_RS03750

29. isotetradecanoyl-cardiolipin synthase
   2 Diisotetradecanoylphosphatidylglycerol <-> Glycerol + Isotetradecanoylcardiolipin (B. subtilis)  (cytosol)
   Genes: SFBM_RS01000 and SFBM_RS03750

30. anteisopentadecanoyl-cardiolipin synthase
   2 Dianteisopentadecanoylphosphatidylglycerol <-> Glycerol + Anteisopentadecanoylcardiolipin (B. subtilis)  (cytosol)
   Genes: SFBM_RS01000 and SFBM_RS03750

31. GramPositiveBiomass auto biomass
   41.2914 ATP + 0.00793966 NAD + 0.00793966 NADP + 0.00793966 CoA + 0.00793966 FAD + 0.00793966 Pyridoxal phosphate + 0.00793966 S-Adenosyl-L-methionine + 0.261005 L-Glutamate + 0.00793966 Heme + 0.00793966 Mn2+ + 0.409331 Glycine + 0.00793966 Zn2+ + 0.267561 L-Alanine + 0.0424026 GTP + 0.323695 L-Lysine + 0.148326 L-Aspartate + 0.00793966 GSH + 0.00793966 Sulfate + 0.193398 L-Arginine + 0.0261242 CTP + 0.261005 L-Glutamine + 0.216753 L-Serine + 0.00793966 TPP + 0.00793966 Cu2+ + 0.113498 L-Methionine + 0.0282247 UTP + 0.00793966 Ca2+ + 0.0544956 L-Tryptophan + 0.176189 L-Phenylalanine + 41.257 H+ + 0.11104 L-Tyrosine + 0.056954 L-Cysteine + 0.00793966 Tetrahydrofolate + 0.00793966 Cl- + 0.34746 L-Leucine + 0.0192725 dATP + 0.00793966 Putrescine + 0.0819482 L-Histidine + 0.161028 L-Proline + 0.148326 L-Asparagine + 0.00793966 Co2+ + 0.307716 L-Valine + 0.186842 L-Threonine + 0.00793966 Calomide + 0.00793966 10-Formyltetrahydrofolate + 0.00793966 K+ + 0.00793966 Riboflavin + 0.00760687 dGTP + 0.00793966 Mg + 0.00793966 Spermidine + 0.270429 L-Isoleucine + 0.00793966 5-Methyltetrahydrofolate + 0.00760687 dCTP + 0.0192725 TTP + 0.00793966 Siroheme + 0.00180606 Bactoprenyl diphosphate + 0.00793966 Fe2+ + 0.00793966 fe3 + 0.00180606 tcam + 0.00793966 ACP + 0.00793966 2-Demethylmenaquinone 8 + 0.00793966 Menaquinone 8 + 0.00858713 phosphatidylethanolamine dioctadecanoyl + 0.00858713 Phosphatidylglycerol dioctadecanoyl + 0.00793966 Ubiquinone-8 + 0.00180606 Peptidoglycan polymer (n subunits) + 0.00180606 glycerol teichoic acid (n=45), linked, unsubstituted + 0.00180606 glycerol teichoic acid (n=45), linked, D-ala substituted + 0.00180606 glycerol teichoic acid (n=45), linked, glucose substituted + 0.00858713 Diisoheptadecanoylphosphatidylethanolamine + 0.00858713 Dianteisoheptadecanoylphosphatidylethanolamine + 0.00858713 Diisoheptadecanoylphosphatidylglycerol + 0.00858713 Dianteisoheptadecanoylphosphatidylglycerol + 0.00180606 Stearoyllipoteichoic acid (n=24), linked, unsubstituted + 0.00180606 Isoheptadecanoyllipoteichoic acid (n=24), linked, unsubstituted + 0.00180606 Anteisoheptadecanoyllipoteichoic acid (n=24), linked, unsubstituted + 0.00180606 Stearoyllipoteichoic acid (n=24), linked, glucose substituted + 0.00180606 Isoheptadecanoyllipoteichoic acid (n=24), linked, glucose substituted + 0.00180606 Anteisoheptadecanoyllipoteichoic acid (n=24), linked, glucose substituted + 0.00180606 Stearoyllipoteichoic acid (n=24), linked, N-acetyl-D-glucosamine + 0.00180606 Isoheptadecanoyllipoteichoic acid (n=24), linked, N-acetyl-D-glucosamine + 0.00180606 Anteisoheptadecanoyllipoteichoic acid (n=24), linked, N-acetyl-D-glucosamine + 0.00180606 Stearoyllipoteichoic acid (n=24), linked, D-alanine substituted + 0.00180606 Isoheptadecanoyllipoteichoic acid (n=24), linked, D-alanine substituted + 0.00180606 Anteisoheptadecanoyllipoteichoic acid (n=24), linked, D-alanine substituted + 0.00858713 Stearoylcardiolipin (B. subtilis) + 0.00858713 Isoheptadecanoylcardiolipin (B. subtilis) + 0.00858713 Anteisoheptadecanoylcardiolipin (B. subtilis) + Protein biosynthesis + DNA replication + RNA transcription -> 45.354 H2O + 41.257 ADP + 41.2491 Phosphate + 0.184905 PPi + 0.00793966 Dimethylbenzimidazole + 0.00793966 Cobinamide + Biomass + 0.00793966 apo-ACP + 0.00722423 Peptidoglycan polymer (n-1 subunits)  (cytosol)

32. Peptidoglycan subunit synthesis
   Undecaprenyl-diphospho-N-acetylmuramoyl--N-acetylglucosamine-L-ala-D-glu-meso-2-6-diaminopimeloyl-D-ala-D-ala + Peptidoglycan polymer (n-1 subunits) <-> Bactoprenyl diphosphate + Peptidoglycan polymer (n subunits)  (cytosol)
   Genes: SFBM_RS04555 and SFBM_RS02755

33. Teichoic acid (unsubstituted) export, EC 3.6.3.40
   Prenol-45n teichoic acid + Peptidoglycan polymer (n-1 subunits) -> H+ + Undecaprenylphosphate + glycerol teichoic acid (n=45), linked, unsubstituted  (cytosol)

34. Teichoic acid (D-alanine substituted) export, EC 3.6.3.40
   Prenol-45n teichoic acid-alanine substituted + Peptidoglycan polymer (n-1 subunits) -> H+ + Undecaprenylphosphate + glycerol teichoic acid (n=45), linked, D-ala substituted  (cytosol)

35. Teichoic acid (glucose substituted) export, EC 3.6.3.40
   Prenol-45n teichoic acid-glucose substituted + Peptidoglycan polymer (n-1 subunits) -> H+ + Undecaprenylphosphate + glycerol teichoic acid (n=45), linked, glucose substituted  (cytosol)

36. anteisoheptadecanoyl-CDPdiacylglycerol-serine O-phosphatidyltransferase, EC 2.7.8.8
   L-Serine + CDP-1,2-dianteisoheptadecanoylglycerol -> CMP + 2 H+ + Dianteisoheptadecanoylphosphatidylserine  (cytosol)

37. anteisoheptadecanoyl-phosphatidylserine decarboxylase, EC 4.1.1.65
   2 H+ + Dianteisoheptadecanoylphosphatidylserine -> CO2 + Dianteisoheptadecanoylphosphatidylethanolamine  (cytosol)

38. anteisoheptadecanoyl-glycerol-3-phosphate O-acyltransferase, EC 2.3.1.15
   Glycerol-3-phosphate + fa12coa -> CoA + 1-anteisoheptadecanoyl-sn-glycerol 3-phosphate  (cytosol)
   Genes: SFBM_RS03310

39. 12-methyl-tetra-decanoyl-ACP:[acyl-carrier-protein] transferase, EC 2.3.1.0
   CoA + 2 H+ + 12-methyl-tetra-decanoyl-ACP <-> fa4coa + ACP  (cytosol)
   Genes: SFBM_RS04435

40. anteisopentadecanoyl-glycerol-3-phosphate O-acyltransferase, EC 2.3.1.15
   Glycerol-3-phosphate + fa4coa -> CoA + 1-anteisopentadecanoyl-sn-glycerol 3-phosphate  (cytosol)
   Genes: SFBM_RS03310

41. anteisopentadecanoyl-1-acylglycerol-3-phosphate O-acyltransferase, EC 2.3.1.51
   fa4coa + 1-anteisopentadecanoyl-sn-glycerol 3-phosphate -> CoA + H+ + 1,2-dianteisopentadecanoyl-sn-glycerol 3-phosphate  (cytosol)
   Genes: SFBM_RS06235 and SFBM_RS06735

42. anteisopentadecanoyl-phosphatidate cytidylyltransferase, EC 2.7.7.41
   CTP + 1,2-dianteisopentadecanoyl-sn-glycerol 3-phosphate <-> PPi + H+ + CDP-1,2-dianteisopentadecanoylglycerol  (cytosol)
   Genes: SFBM_RS03795

43. anteisopentadecanoyl-CDPdiacylglycerol:sn-glycerol-3-phosphate 3-phosphatidyltransferase, EC 2.7.8.5
   Glycerol-3-phosphate + CDP-1,2-dianteisopentadecanoylglycerol <-> CMP + Dianteisopentadecanoylphosphatidylglycerophosphate  (cytosol)
   Genes: SFBM_RS03890

44. anteisopentadecanoyl-Diacylglycerol kinase, EC 2.7.1.107
   ATP + 1,2-Dianteisopentadecanoyl-sn-glycerol <-> ADP + 1,2-dianteisopentadecanoyl-sn-glycerol 3-phosphate  (cytosol)
   Genes: SFBM_RS02810

45. 12-methyl-tridecanoyl-ACP:[acyl-carrier-protein] transferase, EC 2.3.1.0
   CoA + 2 H+ + 12-methyl-tridecanoyl-ACP <-> fa1coa + ACP  (cytosol)
   Genes: SFBM_RS04435

46. isotetradecanoyl-1-acylglycerol-3-phosphate O-acyltransferase, EC 2.3.1.51
   fa1coa + 1-isotetradecanoyl-sn-glycerol 3-phosphate -> CoA + H+ + 1,2-diisotetradecanoyl-sn-glycerol 3-phosphate  (cytosol)
   Genes: SFBM_RS06235 and SFBM_RS06735

47. isotetradecanoyl-phosphatidate cytidylyltransferase, EC 2.7.7.41
   CTP + 1,2-diisotetradecanoyl-sn-glycerol 3-phosphate <-> PPi + H+ + CDP-1,2-diisotetradecanoylglycerol  (cytosol)
   Genes: SFBM_RS03795

48. isotetradecanoyl-CDPdiacylglycerol:sn-glycerol-3-phosphate 3-phosphatidyltransferase, EC 2.7.8.5
   Glycerol-3-phosphate + CDP-1,2-diisotetradecanoylglycerol <-> CMP + Diisotetradecanoylphosphatidylglycerophosphate  (cytosol)
   Genes: SFBM_RS03890

49. isotetradecanoyl-Diacylglycerol kinase, EC 2.7.1.107
   ATP + 1,2-Diisotetradecanoyl-sn-glycerol <-> ADP + 1,2-diisotetradecanoyl-sn-glycerol 3-phosphate  (cytosol)
   Genes: SFBM_RS02810

50. isotetradecanoyl-glycerol-3-phosphate O-acyltransferase, EC 2.3.1.15
   Glycerol-3-phosphate + fa1coa -> CoA + 1-isotetradecanoyl-sn-glycerol 3-phosphate  (cytosol)
   Genes: SFBM_RS03310

51. 15-methyl-hexa-decanoyl-ACP:[acyl-carrier-protein] transferase, EC 2.3.1.0
   CoA + 2 H+ + 15-methyl-hexa-decanoyl-ACP <-> fa11coa + ACP  (cytosol)
   Genes: SFBM_RS04435

52. isoheptadecanoyl-glycerol-3-phosphate O-acyltransferase, EC 2.3.1.15
   Glycerol-3-phosphate + fa11coa -> CoA + 1-isoheptadecanoyl-sn-glycerol 3-phosphate  (cytosol)
   Genes: SFBM_RS03310

53. isoheptadecanoyl-1-acylglycerol-3-phosphate O-acyltransferase, EC 2.3.1.51
   fa11coa + 1-isoheptadecanoyl-sn-glycerol 3-phosphate -> CoA + H+ + 1,2-diisoheptadecanoyl-sn-glycerol 3-phosphate  (cytosol)
   Genes: SFBM_RS06235 and SFBM_RS06735

54. isoheptadecanoyl-Diacylglycerol kinase, EC 2.7.1.107
   ATP + 1,2-Diisoheptadecanoyl-sn-glycerol <-> ADP + 1,2-diisoheptadecanoyl-sn-glycerol 3-phosphate  (cytosol)
   Genes: SFBM_RS02810

55. isoheptadecanoyl-phosphatidate cytidylyltransferase, EC 2.7.7.41
   CTP + 1,2-diisoheptadecanoyl-sn-glycerol 3-phosphate <-> PPi + H+ + CDP-1,2-diisoheptadecanoylglycerol  (cytosol)
   Genes: SFBM_RS03795

56. isoheptadecanoyl-CDPdiacylglycerol:sn-glycerol-3-phosphate 3-phosphatidyltransferase, EC 2.7.8.5
   Glycerol-3-phosphate + CDP-1,2-diisoheptadecanoylglycerol <-> CMP + Diisoheptadecanoylphosphatidylglycerophosphate  (cytosol)
   Genes: SFBM_RS03890

57. isoheptadecanoyl-Phosphatidylglycerophosphate phosphohydrolase, EC 3.1.3.27
   H2O + Diisoheptadecanoylphosphatidylglycerophosphate -> Phosphate + H+ + Diisoheptadecanoylphosphatidylglycerol  (cytosol)

58. isoheptadecanoyl-CDPdiacylglycerol-serine O-phosphatidyltransferase, EC 2.7.8.8
   L-Serine + CDP-1,2-diisoheptadecanoylglycerol -> CMP + 2 H+ + Diisoheptadecanoylphosphatidylserine  (cytosol)

59. isoheptadecanoyl-phosphatidylserine decarboxylase, EC 4.1.1.65
   2 H+ + Diisoheptadecanoylphosphatidylserine -> CO2 + Diisoheptadecanoylphosphatidylethanolamine  (cytosol)

60. 14-methyl-pentadecanoyl-ACP:[acyl-carrier-protein] transferase, EC 2.3.1.0
   CoA + 2 H+ + 14-methyl-pentadecanoyl-ACP <-> fa6coa + ACP  (cytosol)
   Genes: SFBM_RS04435

61. isohexadecanoyl-1-acylglycerol-3-phosphate O-acyltransferase, EC 2.3.1.51
   fa6coa + 1-isohexadecanoyl-sn-glycerol 3-phosphate -> CoA + H+ + 1,2-diisohexadecanoyl-sn-glycerol 3-phosphate  (cytosol)
   Genes: SFBM_RS06235 and SFBM_RS06735

62. isohexadecanoyl-phosphatidate cytidylyltransferase, EC 2.7.7.41
   CTP + 1,2-diisohexadecanoyl-sn-glycerol 3-phosphate <-> PPi + H+ + CDP-1,2-diisohexadecanoylglycerol  (cytosol)
   Genes: SFBM_RS03795

63. isohexadecanoyl-CDPdiacylglycerol:sn-glycerol-3-phosphate 3-phosphatidyltransferase, EC 2.7.8.5
   Glycerol-3-phosphate + CDP-1,2-diisohexadecanoylglycerol <-> CMP + Diisohexadecanoylphosphatidylglycerophosphate  (cytosol)
   Genes: SFBM_RS03890

64. isohexadecanoyl-Diacylglycerol kinase, EC 2.7.1.107
   ATP + 1,2-Diisohexadecanoyl-sn-glycerol <-> ADP + 1,2-diisohexadecanoyl-sn-glycerol 3-phosphate  (cytosol)
   Genes: SFBM_RS02810

65. isohexadecanoyl-glycerol-3-phosphate O-acyltransferase, EC 2.3.1.15
   Glycerol-3-phosphate + fa6coa -> CoA + 1-isohexadecanoyl-sn-glycerol 3-phosphate  (cytosol)
   Genes: SFBM_RS03310

66. 3-methylbutanoyl-CoA:[acyl-carrier-protein] transferase, EC 2.3.1.0
   Isovaleryl-CoA + ACP <-> CoA + H+ + isovaleryl-ACP  (cytosol)
   Genes: SFBM_RS04435

67. 3-methylbutanoyl-ACP:malonyl-[acyl-carrier-protein] C-acyltransferase (decarboxylating), EC 2.3.1.0
   Malonyl-acyl-carrierprotein- + isovaleryl-ACP -> CO2 + ACP + 5-methyl-3-oxo-hexanoyl-ACP  (cytosol)
   Genes: SFBM_RS04425 and SFBM_RS04440

68. 5-methyl-3-oxo-hexanoyl-ACP:NADP+ oxidoreductase, EC 1.1.1.0
   NADPH + H+ + 5-methyl-3-oxo-hexanoyl-ACP <-> NADP + 5-methyl-3-hydroxy-hexanoyl-ACP  (cytosol)
   Genes: SFBM_RS01185 and SFBM_RS04430

69. 5-methyl-3-hydroxy-hexanoyl-ACP hydro-lyase, EC 4.2.1.0
   5-methyl-3-hydroxy-hexanoyl-ACP -> H2O + 5-methyl-trans-hex-2-enoyl-ACP  (cytosol)

70. 5-methyl-trans-hex-2-enoyl-ACP:NAD+ oxidoreductase (A-specific), EC 1.3.1.0
   NADH + H+ + 5-methyl-trans-hex-2-enoyl-ACP -> NAD + 5-methyl-hexanoyl-ACP  (cytosol)
   Genes: SFBM_RS06690

71. 5-methyl-hexanoyl-ACP:malonyl-[acyl-carrier-protein] C-acyltransferase (decarboxylating), EC 2.3.1.0
   Malonyl-acyl-carrierprotein- + 5-methyl-hexanoyl-ACP -> CO2 + ACP + 7-methyl-3-oxo-octanoyl-ACP  (cytosol)
   Genes: SFBM_RS04425 and SFBM_RS04440

72. 7-methyl-3-oxo-octanoyl-ACP:NADP+ oxidoreductase, EC 1.1.1.0
   NADPH + H+ + 7-methyl-3-oxo-octanoyl-ACP <-> NADP + 7-methyl-3-hydroxy-octanoyl-ACP  (cytosol)
   Genes: SFBM_RS01185 and SFBM_RS04430

73. 7-methyl-3-hydroxy-octanoyl-ACP hydro-lyase, EC 4.2.1.0
   7-methyl-3-hydroxy-octanoyl-ACP -> H2O + 7-methyl-trans-oct-2-enoyl-ACP  (cytosol)

74. 7-methyl-trans-oct-2-enoyl-ACP:NAD+ oxidoreductase (A-specific), EC 1.3.1.0
   NADH + H+ + 7-methyl-trans-oct-2-enoyl-ACP -> NAD + 7-methyl-octanoyl-ACP  (cytosol)
   Genes: SFBM_RS06690

75. 7-methyl-octanoyl-ACP:malonyl-[acyl-carrier-protein] C-acyltransferase (decarboxylating), EC 2.3.1.0
   Malonyl-acyl-carrierprotein- + 7-methyl-octanoyl-ACP -> CO2 + ACP + 9-methyl-3-oxo-decanoyl-ACP  (cytosol)
   Genes: SFBM_RS04425 and SFBM_RS04440

76. 9-methyl-3-oxo-decanoyl-ACP:NADP+ oxidoreductase, EC 1.1.1.0
   NADPH + H+ + 9-methyl-3-oxo-decanoyl-ACP <-> NADP + 9-methyl-3-hydroxy-decanoyl-ACP  (cytosol)
   Genes: SFBM_RS01185 and SFBM_RS04430

77. 9-methyl-3-hydroxy-decanoyl-ACP hydro-lyase, EC 4.2.1.0
   9-methyl-3-hydroxy-decanoyl-ACP -> H2O + 9-methyl-trans-dec-2-enoyl-ACP  (cytosol)

78. 9-methyl-trans-dec-2-enoyl-ACP:NAD+ oxidoreductase (A-specific), EC 1.3.1.0
   NADH + H+ + 9-methyl-trans-dec-2-enoyl-ACP -> NAD + 9-methyl-decanoyl-ACP  (cytosol)
   Genes: SFBM_RS06690

79. 9-methyl-decanoyl-ACP:malonyl-[acyl-carrier-protein] C-acyltransferase (decarboxylating), EC 2.3.1.0
   Malonyl-acyl-carrierprotein- + 9-methyl-decanoyl-ACP -> CO2 + ACP + 11-methyl-3-oxo-dodecanoyl-ACP  (cytosol)
   Genes: SFBM_RS04425 and SFBM_RS04440

80. 11-methyl-3-oxo-dodecanoyl-ACP:NADP+ oxidoreductase, EC 1.1.1.0
   NADPH + H+ + 11-methyl-3-oxo-dodecanoyl-ACP <-> NADP + 11-methyl-3-hydroxy-dodecanoyl-ACP  (cytosol)
   Genes: SFBM_RS01185 and SFBM_RS04430

81. 11-methyl-3-hydroxy-dodecanoyl-ACP hydro-lyase, EC 4.2.1.0
   11-methyl-3-hydroxy-dodecanoyl-ACP -> H2O + 11-methyl-trans-dodec-2-enoyl-ACP  (cytosol)

82. 11-methyl-trans-dodec-2-enoyl-ACP:NAD+ oxidoreductase (A-specific), EC 1.3.1.0
   NADH + H+ + 11-methyl-trans-dodec-2-enoyl-ACP -> NAD + 11-methyl-dodecanoyl-ACP  (cytosol)
   Genes: SFBM_RS06690

83. 11-methyl-dodecanoyl-ACP:malonyl-[acyl-carrier-protein] C-acyltransferase (decarboxylating), EC 2.3.1.0
   Malonyl-acyl-carrierprotein- + 11-methyl-dodecanoyl-ACP -> CO2 + ACP + 13-methyl-3-oxo-tetra-decanoyl-ACP  (cytosol)
   Genes: SFBM_RS04425 and SFBM_RS04440

84. 13-methyl-3-oxo-tetra-decanoyl-ACP:NADP+ oxidoreductase, EC 1.1.1.0
   NADPH + H+ + 13-methyl-3-oxo-tetra-decanoyl-ACP <-> NADP + 13-methyl-3-hydroxy-tetra-decanoyl-ACP  (cytosol)
   Genes: SFBM_RS01185 and SFBM_RS04430

85. 13-methyl-3-hydroxy-tetra-decanoyl-ACP hydro-lyase, EC 4.2.1.0
   13-methyl-3-hydroxy-tetra-decanoyl-ACP -> H2O + 13-methyl-trans-tetra-dec-2-enoyl-ACP  (cytosol)

86. 13-methyl-trans-tetra-dec-2-enoyl-ACP:NAD+ oxidoreductase (A-specific), EC 1.3.1.0
   NADH + H+ + 13-methyl-trans-tetra-dec-2-enoyl-ACP -> NAD + 13-methyl-tetra-decanoyl-ACP  (cytosol)
   Genes: SFBM_RS06690

87. 13-methyl-tetra-decanoyl-ACP:malonyl-[acyl-carrier-protein] C-acyltransferase (decarboxylating), EC 2.3.1.0
   Malonyl-acyl-carrierprotein- + 13-methyl-tetra-decanoyl-ACP -> CO2 + ACP + 15-methyl-3-oxo-hexa-decanoyl-ACP  (cytosol)
   Genes: SFBM_RS04425 and SFBM_RS04440

88. 15-methyl-3-oxo-hexa-decanoyl-ACP:NADP+ oxidoreductase, EC 1.1.1.0
   NADPH + H+ + 15-methyl-3-oxo-hexa-decanoyl-ACP <-> NADP + 15-methyl-3-hydroxy-hexa-decanoyl-ACP  (cytosol)
   Genes: SFBM_RS01185 and SFBM_RS04430

89. 15-methyl-3-hydroxy-hexa-decanoyl-ACP hydro-lyase, EC 4.2.1.0
   15-methyl-3-hydroxy-hexa-decanoyl-ACP -> H2O + 15-methyl-trans-hexa-dec-2-enoyl-ACP  (cytosol)

90. 15-methyl-trans-hexa-dec-2-enoyl-ACP:NAD+ oxidoreductase (A-specific), EC 1.3.1.0
   NADH + H+ + 15-methyl-trans-hexa-dec-2-enoyl-ACP -> NAD + 15-methyl-hexa-decanoyl-ACP  (cytosol)
   Genes: SFBM_RS06690

91. 4-methyl-3-oxo-pentanoyl-ACP:NADP+ oxidoreductase, EC 1.1.1.0
   NADPH + H+ + 4-methyl-3-oxo-pentanoyl-ACP <-> NADP + 4-methyl-3-hydroxy-pentanoyl-ACP  (cytosol)
   Genes: SFBM_RS01185 and SFBM_RS04430

92. 4-methyl-3-oxo-hexanoyl-ACP:NADP+ oxidoreductase, EC 1.1.1.0
   NADPH + H+ + 4-methyl-3-oxo-hexanoyl-ACP <-> NADP + 4-methyl-3-hydroxy-hexanoyl-ACP  (cytosol)
   Genes: SFBM_RS01185 and SFBM_RS04430

93. 4-methyl-3-hydroxy-hexanoyl-ACP hydro-lyase, EC 4.2.1.0
   4-methyl-3-hydroxy-hexanoyl-ACP -> H2O + 4-methyl-trans-hex-2-enoyl-ACP  (cytosol)

94. 4-methyl-trans-hex-2-enoyl-ACP:NAD+ oxidoreductase (A-specific), EC 1.3.1.0
   NADH + H+ + 4-methyl-trans-hex-2-enoyl-ACP -> NAD + 4-methyl-hexanoyl-ACP  (cytosol)
   Genes: SFBM_RS06690

95. 4-methyl-hexanoyl-ACP:malonyl-[acyl-carrier-protein] C-acyltransferase (decarboxylating), EC 2.3.1.0
   Malonyl-acyl-carrierprotein- + 4-methyl-hexanoyl-ACP -> CO2 + ACP + 6-methyl-3-oxo-octanoyl-ACP  (cytosol)
   Genes: SFBM_RS04425 and SFBM_RS04440

96. 6-methyl-3-oxo-octanoyl-ACP:NADP+ oxidoreductase, EC 1.1.1.0
   NADPH + H+ + 6-methyl-3-oxo-octanoyl-ACP <-> NADP + 6-methyl-3-hydroxy-octanoyl-ACP  (cytosol)
   Genes: SFBM_RS01185 and SFBM_RS04430

97. 6-methyl-3-hydroxy-octanoyl-ACP hydro-lyase, EC 4.2.1.0
   6-methyl-3-hydroxy-octanoyl-ACP -> H2O + 6-methyl-trans-oct-2-enoyl-ACP  (cytosol)

98. 6-methyl-trans-oct-2-enoyl-ACP:NAD+ oxidoreductase (A-specific), EC 1.3.1.0
   NADH + H+ + 6-methyl-trans-oct-2-enoyl-ACP -> NAD + 6-methyl-octanoyl-ACP  (cytosol)
   Genes: SFBM_RS06690

99. 6-methyl-octanoyl-ACP:malonyl-[acyl-carrier-protein] C-acyltransferase (decarboxylating), EC 2.3.1.0
   Malonyl-acyl-carrierprotein- + 6-methyl-octanoyl-ACP -> CO2 + ACP + 8-methyl-3-oxo-decanoyl-ACP  (cytosol)
   Genes: SFBM_RS04425 and SFBM_RS04440

100. 8-methyl-3-oxo-decanoyl-ACP:NADP+ oxidoreductase, EC 1.1.1.0
   NADPH + H+ + 8-methyl-3-oxo-decanoyl-ACP <-> NADP + 8-methyl-3-hydroxy-decanoyl-ACP  (cytosol)
   Genes: SFBM_RS01185 and SFBM_RS04430

101. 8-methyl-3-hydroxy-decanoyl-ACP hydro-lyase, EC 4.2.1.0
   8-methyl-3-hydroxy-decanoyl-ACP -> H2O + 8-methyl-trans-dec-2-enoyl-ACP  (cytosol)

102. 8-methyl-trans-dec-2-enoyl-ACP:NAD+ oxidoreductase (A-specific), EC 1.3.1.0
   NADH + H+ + 8-methyl-trans-dec-2-enoyl-ACP -> NAD + 8-methyl-decanoyl-ACP  (cytosol)
   Genes: SFBM_RS06690

103. 8-methyl-decanoyl-ACP:malonyl-[acyl-carrier-protein] C-acyltransferase (decarboxylating), EC 2.3.1.0
   Malonyl-acyl-carrierprotein- + 8-methyl-decanoyl-ACP -> CO2 + ACP + 10-methyl-3-oxo-dodecanoyl-ACP  (cytosol)
   Genes: SFBM_RS04425 and SFBM_RS04440